One subsystem of AGORA2 Bacteroides faecis MAJ27, a genome-scale metabolic model of Bacteroides faecis MAJ27, version 2.01: 869 reactions (part 1 of 5).

reaction | equation | compartment | EC | gene rule | PMID
(S)-propane-1,2-diol diffusion extracellular to periplasm | (S)-propane-1,2-diol [extracellular space] ⇌ (S)-propane-1,2-diol [periplasm] | several | - | - | -
S-Propane-1,2-diol facilitated transport, periplasmatic | (S)-propane-1,2-diol [periplasm] ⇌ (S)-propane-1,2-diol [cytosol] | several | - | - | -
1-hydroxy S-ibuprofen-glucuronide diffusion extracellular to periplasm | 1-hydroxy S-ibuprofen-glucuronide [extracellular space] ⇌ 1-hydroxy S-ibuprofen-glucuronide [periplasm] | several | - | - | -
Glucuronate transport in via proton symport (in),1-hydroxy S-ibuprofen-glucuronide, periplasmatic | 1-hydroxy S-ibuprofen-glucuronide [periplasm] + H+ [periplasm] → 1-hydroxy S-ibuprofen-glucuronide [cytosol] + H+ [cytosol] | several | - | - | -
beta-glucuronidase reaction product export,1-hydroxy S-ibuprofen, periplasmatic | 1-hydroxy S-ibuprofen [cytosol] → 1-hydroxy S-ibuprofen [periplasm] | several | - | - | -
1-hydroxy S-ibuprofen diffusion extracellular to periplasm | 1-hydroxy S-ibuprofen [extracellular space] ⇌ 1-hydroxy S-ibuprofen [periplasm] | several | - | - | -
1-OH-midazolam-glucuronide diffusion extracellular to periplasm | 1-OH-midazolam-glucuronide [extracellular space] ⇌ 1-OH-midazolam-glucuronide [periplasm] | several | - | - | -
Glucuronate transport in via proton symport 1-OH-midazolam-glucuronide, periplasmatic | 1-OH-midazolam-glucuronide [periplasm] + H+ [periplasm] → 1-OH-midazolam-glucuronide [cytosol] + H+ [cytosol] | several | - | - | -
beta-glucuronidase reaction product export 1-OH-midazolam, periplasmatic | 1-OH-midazolam [cytosol] → 1-OH-midazolam [periplasm] | several | - | - | -
1-OH-midazolam diffusion extracellular to periplasm | 1-OH-midazolam [extracellular space] ⇌ 1-OH-midazolam [periplasm] | several | - | - | -
meso-2,6-Diaminoheptanedioate diffusion extracellular to periplasm | meso-2,6-Diaminoheptanedioate [extracellular space] ⇌ meso-2,6-Diaminoheptanedioate [periplasm] | several | - | - | -
meso-2,6-Diaminoheptanedioate transport via proton symport, reversible, periplasmatic | meso-2,6-Diaminoheptanedioate [periplasm] + H+ [periplasm] ⇌ meso-2,6-Diaminoheptanedioate [cytosol] + H+ [cytosol] | several | - | - | -
2-Demethylmenaquinone 8 diffusion extracellular to periplasm | 2-Demethylmenaquinone 8 [extracellular space] ⇌ 2-Demethylmenaquinone 8 [periplasm] | several | - | - | -
2-Demethylmenaquinone 8 uptake via ABC transporter, periplasmatic | 2-Demethylmenaquinone 8 [periplasm] + ATP [cytosol] + H2O [cytosol] → 2-Demethylmenaquinone 8 [cytosol] + ADP [cytosol] + H+ [cytosol] + phosphate [cytosol] | several | - | - | -
2-hydroxy-atorvastatin-acyl-glucuronide diffusion extracellular to periplasm | 2-hydroxy-atorvastatin-acyl-glucuronide [extracellular space] ⇌ 2-hydroxy-atorvastatin-acyl-glucuronide [periplasm] | several | - | - | -
Glucuronate transport in via proton symport 2-hydroxy-atorvastatin-acyl-glucuronide, periplasmatic | 2-hydroxy-atorvastatin-acyl-glucuronide [periplasm] + H+ [periplasm] → 2-hydroxy-atorvastatin-acyl-glucuronide [cytosol] + H+ [cytosol] | several | - | - | -
beta-glucuronidase reaction product export 2-hydroxy-atorvastatin-acid / ortho-hydroxy-atorvastatin acid, periplasmatic | 2-hydroxy-atorvastatin-acid / ortho-hydroxy-atorvastatin acid [cytosol] → 2-hydroxy-atorvastatin-acid / ortho-hydroxy-atorvastatin acid [periplasm] | several | - | - | -
2-hydroxy-atorvastatin-acid / ortho-hydroxy-atorvastatin acid diffusion extracellular to periplasm | 2-hydroxy-atorvastatin-acid / ortho-hydroxy-atorvastatin acid [extracellular space] ⇌ 2-hydroxy-atorvastatin-acid / ortho-hydroxy-atorvastatin acid [periplasm] | several | - | - | -
2-hydroxy-atorvastatin-lactone-glucuronide diffusion extracellular to periplasm | 2-hydroxy-atorvastatin-lactone-glucuronide [extracellular space] ⇌ 2-hydroxy-atorvastatin-lactone-glucuronide [periplasm] | several | - | - | -
Glucuronate transport in via proton symport 2-hydroxy-atorvastatin-lactone-glucuronide, periplasmatic | 2-hydroxy-atorvastatin-lactone-glucuronide [periplasm] + H+ [periplasm] → 2-hydroxy-atorvastatin-lactone-glucuronide [cytosol] + H+ [cytosol] | several | - | - | -
beta-glucuronidase reaction product export 2-hydroxy-atorvastatin-lactone / ortho-hydroxy-atorvastatin lactone, periplasmatic | 2-hydroxy-atorvastatin-lactone / ortho-hydroxy-atorvastatin lactone [cytosol] → 2-hydroxy-atorvastatin-lactone / ortho-hydroxy-atorvastatin lactone [periplasm] | several | - | - | -
2-hydroxy-atorvastatin-lactone / ortho-hydroxy-atorvastatin lactone diffusion extracellular to periplasm | 2-hydroxy-atorvastatin-lactone / ortho-hydroxy-atorvastatin lactone [extracellular space] ⇌ 2-hydroxy-atorvastatin-lactone / ortho-hydroxy-atorvastatin lactone [periplasm] | several | - | - | -
2-hydroxy S-ibuprofen-glucuronide diffusion extracellular to periplasm | 2-hydroxy S-ibuprofen-glucuronide [extracellular space] ⇌ 2-hydroxy S-ibuprofen-glucuronide [periplasm] | several | - | - | -
Glucuronate transport in via proton symport (in),2-hydroxy S-ibuprofen-glucuronide, periplasmatic | 2-hydroxy S-ibuprofen-glucuronide [periplasm] + H+ [periplasm] → 2-hydroxy S-ibuprofen-glucuronide [cytosol] + H+ [cytosol] | several | - | - | -
beta-glucuronidase reaction product export,2-hydroxy-S-ibuprofen, periplasmatic | 2-hydroxy-S-ibuprofen [cytosol] → 2-hydroxy-S-ibuprofen [periplasm] | several | - | - | -
2-hydroxy-S-ibuprofen diffusion extracellular to periplasm | 2-hydroxy-S-ibuprofen [extracellular space] ⇌ 2-hydroxy-S-ibuprofen [periplasm] | several | - | - | -
2-Hydroxy Carbamazepine Glucuronide diffusion extracellular to periplasm | 2-Hydroxy Carbamazepine Glucuronide [extracellular space] ⇌ 2-Hydroxy Carbamazepine Glucuronide [periplasm] | several | - | - | -
Glucuronate transport in via proton symport 2-Hydroxy Carbamazepine Glucuronide, periplasmatic | 2-Hydroxy Carbamazepine Glucuronide [periplasm] + H+ [periplasm] → 2-Hydroxy Carbamazepine Glucuronide [cytosol] + H+ [cytosol] | several | - | - | -
beta-glucuronidase reaction product export 2-Hydroxycarbamazepine, periplasmatic | 2-Hydroxycarbamazepine [cytosol] → 2-Hydroxycarbamazepine [periplasm] | several | - | - | -
2-Hydroxycarbamazepine diffusion extracellular to periplasm | 2-Hydroxycarbamazepine [extracellular space] ⇌ 2-Hydroxycarbamazepine [periplasm] | several | - | - | -
2-Hydroxymetronidazole Glucuronide diffusion extracellular to periplasm | 2-Hydroxymetronidazole Glucuronide [extracellular space] ⇌ 2-Hydroxymetronidazole Glucuronide [periplasm] | several | - | - | -
Glucuronate transport in via proton symport 2-Hydroxymetronidazole Glucuronide, periplasmatic | 2-Hydroxymetronidazole Glucuronide [periplasm] + H+ [periplasm] → 2-Hydroxymetronidazole Glucuronide [cytosol] + H+ [cytosol] | several | - | - | -
beta-glucuronidase reaction product export 2-Hydroxymetronidazole, periplasmatic | 2-Hydroxymetronidazole [cytosol] → 2-Hydroxymetronidazole [periplasm] | several | - | - | -
2-Hydroxymetronidazole diffusion extracellular to periplasm | 2-Hydroxymetronidazole [extracellular space] ⇌ 2-Hydroxymetronidazole [periplasm] | several | - | - | -
3-hydroxy S-ibuprofen-glucuronide diffusion extracellular to periplasm | 3-hydroxy S-ibuprofen-glucuronide [extracellular space] ⇌ 3-hydroxy S-ibuprofen-glucuronide [periplasm] | several | - | - | -
Glucuronate transport in via proton symport (in),3-hydroxy S-ibuprofen-glucuronide, periplasmatic | 3-hydroxy S-ibuprofen-glucuronide [periplasm] + H+ [periplasm] → 3-hydroxy S-ibuprofen-glucuronide [cytosol] + H+ [cytosol] | several | - | - | -
beta-glucuronidase reaction product export,3-hydroxy S-ibuprofen, periplasmatic | 3-hydroxy S-ibuprofen [cytosol] → 3-hydroxy S-ibuprofen [periplasm] | several | - | - | -
3-hydroxy S-ibuprofen diffusion extracellular to periplasm | 3-hydroxy S-ibuprofen [extracellular space] ⇌ 3-hydroxy S-ibuprofen [periplasm] | several | - | - | -
beta-glucuronidase reaction product export 3-methoxy-acetaminophen, periplasmatic | 3-methoxy-acetaminophen [cytosol] → 3-methoxy-acetaminophen [periplasm] | several | - | - | -
3-methoxy-acetaminophen diffusion extracellular to periplasm | 3-methoxy-acetaminophen [extracellular space] ⇌ 3-methoxy-acetaminophen [periplasm] | several | - | - | -
3-Hydroxy Carbamazepine Glucuronide diffusion extracellular to periplasm | 3-Hydroxy Carbamazepine Glucuronide [extracellular space] ⇌ 3-Hydroxy Carbamazepine Glucuronide [periplasm] | several | - | - | -
Glucuronate transport in via proton symport 3-Hydroxy Carbamazepine Glucuronide, periplasmatic | 3-Hydroxy Carbamazepine Glucuronide [periplasm] + H+ [periplasm] → 3-Hydroxy Carbamazepine Glucuronide [cytosol] + H+ [cytosol] | several | - | - | -
beta-glucuronidase reaction product export 3-Hydroxycarbamazepine, periplasmatic | 3-Hydroxycarbamazepine [cytosol] → 3-Hydroxycarbamazepine [periplasm] | several | - | - | -
3-Hydroxycarbamazepine diffusion extracellular to periplasm | 3-Hydroxycarbamazepine [extracellular space] ⇌ 3-Hydroxycarbamazepine [periplasm] | several | - | - | -
3-Hydroxydesloratadine Glucuronide diffusion extracellular to periplasm | 3-Hydroxydesloratadine Glucuronide [extracellular space] ⇌ 3-Hydroxydesloratadine Glucuronide [periplasm] | several | - | - | -
Glucuronate transport in via proton symport 3-Hydroxydesloratadine Glucuronide, periplasmatic | 3-Hydroxydesloratadine Glucuronide [periplasm] + H+ [periplasm] → 3-Hydroxydesloratadine Glucuronide [cytosol] + H+ [cytosol] | several | - | - | -
beta-glucuronidase reaction product export 3-Hydroxydesloratadine, periplasmatic | 3-Hydroxydesloratadine [cytosol] → 3-Hydroxydesloratadine [periplasm] | several | - | - | -
3-Hydroxydesloratadine diffusion extracellular to periplasm | 3-Hydroxydesloratadine [extracellular space] ⇌ 3-Hydroxydesloratadine [periplasm] | several | - | - | -
3-Hydroxy N-Desethylamiodarone Glucuronide (3-Hydroxy_MDEA_Glc) (M15) diffusion extracellular to periplasm | 3-Hydroxy N-Desethylamiodarone Glucuronide (3-Hydroxy_MDEA_Glc) (M15) [extracellular space] ⇌ 3-Hydroxy N-Desethylamiodarone Glucuronide (3-Hydroxy_MDEA_Glc) (M15) [periplasm] | several | - | - | -
Glucuronate transport in via proton symport 3-Hydroxy N-Desethylamiodarone Glucuronide (3-Hydroxy_MDEA_Glc) (M15), periplasmatic | 3-Hydroxy N-Desethylamiodarone Glucuronide (3-Hydroxy_MDEA_Glc) (M15) [periplasm] + H+ [periplasm] → 3-Hydroxy N-Desethylamiodarone Glucuronide (3-Hydroxy_MDEA_Glc) (M15) [cytosol] + H+ [cytosol] | several | - | - | -
beta-glucuronidase reaction product export 3-Hydroxy N-Desethylamiodarone (3-Hydroxy_MDEA) (M8), periplasmatic | 3-Hydroxy N-Desethylamiodarone (3-Hydroxy_MDEA) (M8) [cytosol] → 3-Hydroxy N-Desethylamiodarone (3-Hydroxy_MDEA) (M8) [periplasm] | several | - | - | -
3-Hydroxy N-Desethylamiodarone (3-Hydroxy_MDEA) (M8) diffusion extracellular to periplasm | 3-Hydroxy N-Desethylamiodarone (3-Hydroxy_MDEA) (M8) [extracellular space] ⇌ 3-Hydroxy N-Desethylamiodarone (3-Hydroxy_MDEA) (M8) [periplasm] | several | - | - | -
3-Hydroxymorphinan O-Glucuronide diffusion extracellular to periplasm | 3-Hydroxymorphinan O-Glucuronide [extracellular space] ⇌ 3-Hydroxymorphinan O-Glucuronide [periplasm] | several | - | - | -
Glucuronate transport in via proton symport 3-Hydroxymorphinan O-Glucuronide, periplasmatic | 3-Hydroxymorphinan O-Glucuronide [periplasm] + H+ [periplasm] → 3-Hydroxymorphinan O-Glucuronide [cytosol] + H+ [cytosol] | several | - | - | -
beta-glucuronidase reaction product export 3-Hydroxymorphinan, periplasmatic | 3-Hydroxymorphinan [cytosol] → 3-Hydroxymorphinan [periplasm] | several | - | - | -
3-Hydroxymorphinan diffusion extracellular to periplasm | 3-Hydroxymorphinan [extracellular space] ⇌ 3-Hydroxymorphinan [periplasm] | several | - | - | -
4-Aminobenzoate diffusion extracellular to periplasm | 4-Aminobenzoate [extracellular space] ⇌ 4-Aminobenzoate [periplasm] | several | - | - | -
4-aminobenzoic acid transport via proton symport, periplasmatic | 4-Aminobenzoate [periplasm] + H+ [periplasm] → 4-Aminobenzoate [cytosol] + H+ [cytosol] | several | - | - | -
4-Dehydroxytempol 1-O-Glucuronide diffusion extracellular to periplasm | 4-Dehydroxytempol 1-O-Glucuronide [extracellular space] ⇌ 4-Dehydroxytempol 1-O-Glucuronide [periplasm] | several | - | - | -
Glucuronate transport in via proton symport 4-Dehydroxytempol 1-O-Glucuronide, periplasmatic | 4-Dehydroxytempol 1-O-Glucuronide [periplasm] + H+ [periplasm] → 4-Dehydroxytempol 1-O-Glucuronide [cytosol] + H+ [cytosol] | several | - | - | -
beta-glucuronidase reaction product export 4-Dehydroxytempol, periplasmatic | 4-Dehydroxytempol [cytosol] → 4-Dehydroxytempol [periplasm] | several | - | - | -
4-Dehydroxytempol diffusion extracellular to periplasm | 4-Dehydroxytempol [extracellular space] ⇌ 4-Dehydroxytempol [periplasm] | several | - | - | -
4-OH-midazolam-glucuronide diffusion extracellular to periplasm | 4-OH-midazolam-glucuronide [extracellular space] ⇌ 4-OH-midazolam-glucuronide [periplasm] | several | - | - | -
Glucuronate transport in via proton symport 4-OH-midazolam-glucuronide, periplasmatic | 4-OH-midazolam-glucuronide [periplasm] + H+ [periplasm] → 4-OH-midazolam-glucuronide [cytosol] + H+ [cytosol] | several | - | - | -
beta-glucuronidase reaction product export 4-OH-midazolam, periplasmatic | 4-OH-midazolam [cytosol] → 4-OH-midazolam [periplasm] | several | - | - | -
4-OH-midazolam diffusion extracellular to periplasm | 4-OH-midazolam [extracellular space] ⇌ 4-OH-midazolam [periplasm] | several | - | - | -
4-Hydroxydiclofenac Glucuronide diffusion extracellular to periplasm | 4-Hydroxydiclofenac Glucuronide [extracellular space] ⇌ 4-Hydroxydiclofenac Glucuronide [periplasm] | several | - | - | -
Glucuronate transport in via proton symport 4-Hydroxydiclofenac Glucuronide, periplasmatic | 4-Hydroxydiclofenac Glucuronide [periplasm] + H+ [periplasm] → 4-Hydroxydiclofenac Glucuronide [cytosol] + H+ [cytosol] | several | - | - | -
beta-glucuronidase reaction product export 4-Hydroxydiclofenac, periplasmatic | 4-Hydroxydiclofenac [cytosol] → 4-Hydroxydiclofenac [periplasm] | several | - | - | -
4-Hydroxydiclofenac diffusion extracellular to periplasm | 4-Hydroxydiclofenac [extracellular space] ⇌ 4-Hydroxydiclofenac [periplasm] | several | - | - | -
4-Hydroxybenzyl Ketoprofen Glucuronide diffusion extracellular to periplasm | 4-Hydroxybenzyl Ketoprofen Glucuronide [extracellular space] ⇌ 4-Hydroxybenzyl Ketoprofen Glucuronide [periplasm] | several | - | - | -
Glucuronate transport in via proton symport 4-Hydroxybenzyl Ketoprofen Glucuronide, periplasmatic | 4-Hydroxybenzyl Ketoprofen Glucuronide [periplasm] + H+ [periplasm] → 4-Hydroxybenzyl Ketoprofen Glucuronide [cytosol] + H+ [cytosol] | several | - | - | -
beta-glucuronidase reaction product export 4-Hydroxybenzyl Ketoprofen, periplasmatic | 4-Hydroxybenzyl Ketoprofen [cytosol] → 4-Hydroxybenzyl Ketoprofen [periplasm] | several | - | - | -
4-Hydroxybenzyl Ketoprofen diffusion extracellular to periplasm | 4-Hydroxybenzyl Ketoprofen [extracellular space] ⇌ 4-Hydroxybenzyl Ketoprofen [periplasm] | several | - | - | -
4-Hydroxy Levamisole Glucuronide diffusion extracellular to periplasm | 4-Hydroxy Levamisole Glucuronide [extracellular space] ⇌ 4-Hydroxy Levamisole Glucuronide [periplasm] | several | - | - | -
Glucuronate transport in via proton symport 4-Hydroxy Levamisole Glucuronide, periplasmatic | 4-Hydroxy Levamisole Glucuronide [periplasm] + H+ [periplasm] → 4-Hydroxy Levamisole Glucuronide [cytosol] + H+ [cytosol] | several | - | - | -
beta-glucuronidase reaction product export 4-Hydroxy Levamisole (M1), periplasmatic | 4-Hydroxy Levamisole (M1) [cytosol] → 4-Hydroxy Levamisole (M1) [periplasm] | several | - | - | -
4-Hydroxy Levamisole (M1) diffusion extracellular to periplasm | 4-Hydroxy Levamisole (M1) [extracellular space] ⇌ 4-Hydroxy Levamisole (M1) [periplasm] | several | - | - | -
4-Hydroxymethamphetamine Glucuronide diffusion extracellular to periplasm | 4-Hydroxymethamphetamine Glucuronide [extracellular space] ⇌ 4-Hydroxymethamphetamine Glucuronide [periplasm] | several | - | - | -
Glucuronate transport in via proton symport 4-Hydroxymethamphetamine Glucuronide, periplasmatic | 4-Hydroxymethamphetamine Glucuronide [periplasm] + H+ [periplasm] → 4-Hydroxymethamphetamine Glucuronide [cytosol] + H+ [cytosol] | several | - | - | -
beta-glucuronidase reaction product export 4-Hydroxymethamphetamine, periplasmatic | 4-Hydroxymethamphetamine [cytosol] → 4-Hydroxymethamphetamine [periplasm] | several | - | - | -
4-Hydroxymethamphetamine diffusion extracellular to periplasm | 4-Hydroxymethamphetamine [extracellular space] ⇌ 4-Hydroxymethamphetamine [periplasm] | several | - | - | -
4-Hydroxypropranolol Glucuronide diffusion extracellular to periplasm | 4-Hydroxypropranolol Glucuronide [extracellular space] ⇌ 4-Hydroxypropranolol Glucuronide [periplasm] | several | - | - | -
Glucuronate transport in via proton symport 4-Hydroxypropranolol Glucuronide, periplasmatic | 4-Hydroxypropranolol Glucuronide [periplasm] + H+ [periplasm] → 4-Hydroxypropranolol Glucuronide [cytosol] + H+ [cytosol] | several | - | - | -
beta-glucuronidase reaction product export 4-Hydroxypropanolol, periplasmatic | 4-Hydroxypropanolol [cytosol] → 4-Hydroxypropanolol [periplasm] | several | - | - | -
4-Hydroxypropanolol diffusion extracellular to periplasm | 4-Hydroxypropanolol [extracellular space] ⇌ 4-Hydroxypropanolol [periplasm] | several | - | - | -
4-Hydroxy Triazolam Glucuronide diffusion extracellular to periplasm | 4-Hydroxy Triazolam Glucuronide [extracellular space] ⇌ 4-Hydroxy Triazolam Glucuronide [periplasm] | several | - | - | -
Glucuronate transport in via proton symport 4-Hydroxy Triazolam Glucuronide, periplasmatic | 4-Hydroxy Triazolam Glucuronide [periplasm] + H+ [periplasm] → 4-Hydroxy Triazolam Glucuronide [cytosol] + H+ [cytosol] | several | - | - | -
beta-glucuronidase reaction product export 4-Hydroxytriazolam, periplasmatic | 4-Hydroxytriazolam [cytosol] → 4-Hydroxytriazolam [periplasm] | several | - | - | -
4-Hydroxytriazolam diffusion extracellular to periplasm | 4-Hydroxytriazolam [extracellular space] ⇌ 4-Hydroxytriazolam [periplasm] | several | - | - | -
4-Hydroxyvoriconazole Glucuronide diffusion extracellular to periplasm | 4-Hydroxyvoriconazole Glucuronide [extracellular space] ⇌ 4-Hydroxyvoriconazole Glucuronide [periplasm] | several | - | - | -
Glucuronate transport in via proton symport 4-Hydroxyvoriconazole Glucuronide, periplasmatic | 4-Hydroxyvoriconazole Glucuronide [periplasm] + H+ [periplasm] → 4-Hydroxyvoriconazole Glucuronide [cytosol] + H+ [cytosol] | several | - | - | -
beta-glucuronidase reaction product export 4-Hydroxyvoriconazole, periplasmatic | 4-Hydroxyvoriconazole [cytosol] → 4-Hydroxyvoriconazole [periplasm] | several | - | - | -
4-Hydroxyvoriconazole diffusion extracellular to periplasm | 4-Hydroxyvoriconazole [extracellular space] ⇌ 4-Hydroxyvoriconazole [periplasm] | several | - | - | -
5-hydroxy-fluvastatin-glucuronide diffusion extracellular to periplasm | 5-hydroxy-fluvastatin-glucuronide [extracellular space] ⇌ 5-hydroxy-fluvastatin-glucuronide [periplasm] | several | - | - | -
Glucuronate transport in via proton symport 5-hydroxy-fluvastatin-glucuronide, periplasmatic | 5-hydroxy-fluvastatin-glucuronide [periplasm] + H+ [periplasm] → 5-hydroxy-fluvastatin-glucuronide [cytosol] + H+ [cytosol] | several | - | - | -
beta-glucuronidase reaction product export 5-hydroxy-fluvastatin, periplasmatic | 5-hydroxy-fluvastatin [cytosol] → 5-hydroxy-fluvastatin [periplasm] | several | - | - | -
5-hydroxy-fluvastatin diffusion extracellular to periplasm | 5-hydroxy-fluvastatin [extracellular space] ⇌ 5-hydroxy-fluvastatin [periplasm] | several | - | - | -
5-Hydroxy-Sulfapyridine-O-Glucuronide diffusion extracellular to periplasm | 5-Hydroxy-Sulfapyridine-O-Glucuronide [extracellular space] ⇌ 5-Hydroxy-Sulfapyridine-O-Glucuronide [periplasm] | several | - | - | -
Glucuronate transport in via proton symport 5-Hydroxy-Sulfapyridine-O-Glucuronide, periplasmatic | 5-Hydroxy-Sulfapyridine-O-Glucuronide [periplasm] + H+ [periplasm] → 5-Hydroxy-Sulfapyridine-O-Glucuronide [cytosol] + H+ [cytosol] | several | - | - | -
beta-glucuronidase reaction product export 5-Hydroxy-Sulfapyridine, periplasmatic | 5-Hydroxy-Sulfapyridine [cytosol] → 5-Hydroxy-Sulfapyridine [periplasm] | several | - | - | -
5-Hydroxy-Sulfapyridine diffusion extracellular to periplasm | 5-Hydroxy-Sulfapyridine [extracellular space] ⇌ 5-Hydroxy-Sulfapyridine [periplasm] | several | - | - | -
6-beta-OH-gliclazide-glucuronide diffusion extracellular to periplasm | 6-beta-OH-gliclazide-glucuronide [extracellular space] ⇌ 6-beta-OH-gliclazide-glucuronide [periplasm] | several | - | - | -
Glucuronate transport in via proton symport 6-beta-OH-gliclazide-glucuronide, periplasmatic | 6-beta-OH-gliclazide-glucuronide [periplasm] + H+ [periplasm] → 6-beta-OH-gliclazide-glucuronide [cytosol] + H+ [cytosol] | several | - | - | -
beta-glucuronidase reaction product export 6-beta-OH-gliclazide, periplasmatic | 6-beta-OH-gliclazide [cytosol] → 6-beta-OH-gliclazide [periplasm] | several | - | - | -
6-beta-OH-gliclazide diffusion extracellular to periplasm | 6-beta-OH-gliclazide [extracellular space] ⇌ 6-beta-OH-gliclazide [periplasm] | several | - | - | -
6-hydroxy-fluvastatin-glucuronide diffusion extracellular to periplasm | 6-hydroxy-fluvastatin-glucuronide [extracellular space] ⇌ 6-hydroxy-fluvastatin-glucuronide [periplasm] | several | - | - | -
Glucuronate transport in via proton symport 6-hydroxy-fluvastatin-glucuronide, periplasmatic | 6-hydroxy-fluvastatin-glucuronide [periplasm] + H+ [periplasm] → 6-hydroxy-fluvastatin-glucuronide [cytosol] + H+ [cytosol] | several | - | - | -
beta-glucuronidase reaction product export 6-hydroxy-fluvastatin, periplasmatic | 6-hydroxy-fluvastatin [cytosol] → 6-hydroxy-fluvastatin [periplasm] | several | - | - | -
6-hydroxy-fluvastatin diffusion extracellular to periplasm | 6-hydroxy-fluvastatin [extracellular space] ⇌ 6-hydroxy-fluvastatin [periplasm] | several | - | - | -
7-beta-OH-gliclazide-glucuronide diffusion extracellular to periplasm | 7-beta-OH-gliclazide-glucuronide [extracellular space] ⇌ 7-beta-OH-gliclazide-glucuronide [periplasm] | several | - | - | -
Glucuronate transport in via proton symport (in),7-beta-OH-gliclazide-glucuronide, periplasmatic | 7-beta-OH-gliclazide-glucuronide [periplasm] + H+ [periplasm] → 7-beta-OH-gliclazide-glucuronide [cytosol] + H+ [cytosol] | several | - | - | -
beta-glucuronidase reaction product export,7-beta-OH-gliclazide, periplasmatic | 7-beta-OH-gliclazide [cytosol] → 7-beta-OH-gliclazide [periplasm] | several | - | - | -
7-beta-OH-gliclazide diffusion extracellular to periplasm | 7-beta-OH-gliclazide [extracellular space] ⇌ 7-beta-OH-gliclazide [periplasm] | several | - | - | -
7-hydroxy-Efavirenz Glucuronide diffusion extracellular to periplasm | 7-hydroxy-Efavirenz Glucuronide [extracellular space] ⇌ 7-hydroxy-Efavirenz Glucuronide [periplasm] | several | - | - | -
Glucuronate transport in via proton symport 7-hydroxy-Efavirenz Glucuronide, periplasmatic | 7-hydroxy-Efavirenz Glucuronide [periplasm] + H+ [periplasm] → 7-hydroxy-Efavirenz Glucuronide [cytosol] + H+ [cytosol] | several | - | - | -
beta-glucuronidase reaction product export 7-hydroxy-Efavirenz, periplasmatic | 7-hydroxy-Efavirenz [cytosol] → 7-hydroxy-Efavirenz [periplasm] | several | - | - | -
7-hydroxy-Efavirenz diffusion extracellular to periplasm | 7-hydroxy-Efavirenz [extracellular space] ⇌ 7-hydroxy-Efavirenz [periplasm] | several | - | - | -
8,14-Dihydroxyefavirenz Glucuronide diffusion extracellular to periplasm | 8,14-Dihydroxyefavirenz Glucuronide [extracellular space] ⇌ 8,14-Dihydroxyefavirenz Glucuronide [periplasm] | several | - | - | -
Glucuronate transport in via proton symport 8 14-Dihydroxyefavirenz Glucuronide, periplasmatic | 8,14-Dihydroxyefavirenz Glucuronide [periplasm] + H+ [periplasm] → 8,14-Dihydroxyefavirenz Glucuronide [cytosol] + H+ [cytosol] | several | - | - | -
beta-glucuronidase reaction product export 8 14-Dihydroxyefavirenz, periplasmatic | 8,14-Dihydroxyefavirenz [cytosol] → 8,14-Dihydroxyefavirenz [periplasm] | several | - | - | -
8,14-Dihydroxyefavirenz diffusion extracellular to periplasm | 8,14-Dihydroxyefavirenz [extracellular space] ⇌ 8,14-Dihydroxyefavirenz [periplasm] | several | - | - | -
8-hydroxy-Efavirenz Glucuronide diffusion extracellular to periplasm | 8-hydroxy-Efavirenz Glucuronide [extracellular space] ⇌ 8-hydroxy-Efavirenz Glucuronide [periplasm] | several | - | - | -
Glucuronate transport in via proton symport 8-hydroxy-Efavirenz Glucuronide, periplasmatic | 8-hydroxy-Efavirenz Glucuronide [periplasm] + H+ [periplasm] → 8-hydroxy-Efavirenz Glucuronide [cytosol] + H+ [cytosol] | several | - | - | -
beta-glucuronidase reaction product export 8-hydroxy-Efavirenz, periplasmatic | 8-hydroxy-Efavirenz [cytosol] → 8-hydroxy-Efavirenz [periplasm] | several | - | - | -
8-hydroxy-Efavirenz diffusion extracellular to periplasm | 8-hydroxy-Efavirenz [extracellular space] ⇌ 8-hydroxy-Efavirenz [periplasm] | several | - | - | -
Acetaminophen glucuronide diffusion extracellular to periplasm | Acetaminophen glucuronide [extracellular space] ⇌ Acetaminophen glucuronide [periplasm] | several | - | - | -
Glucuronate transport in via proton symport Acetaminophen glucuronide, periplasmatic | Acetaminophen glucuronide [periplasm] + H+ [periplasm] → Acetaminophen glucuronide [cytosol] + H+ [cytosol] | several | - | - | -
Acetaminophen Glucuronide diffusion extracellular to periplasm | Acetaminophen Glucuronide [extracellular space] ⇌ Acetaminophen Glucuronide [periplasm] | several | - | - | -
Glucuronate transport in via proton symport Acetaminophen Glucuronide, periplasmatic | Acetaminophen Glucuronide [periplasm] + H+ [periplasm] → Acetaminophen Glucuronide [cytosol] + H+ [cytosol] | several | - | - | -
beta-glucuronidase reaction product export Acetaminophen, periplasmatic | acetaminophen/ paracetamol [cytosol] → acetaminophen/ paracetamol [periplasm] | several | - | - | -
acetaminophen/ paracetamol diffusion extracellular to periplasm | acetaminophen/ paracetamol [extracellular space] ⇌ acetaminophen/ paracetamol [periplasm] | several | - | - | -
Acetyl 4-Aminobenzoylglycine Glucuronide diffusion extracellular to periplasm | Acetyl 4-Aminobenzoylglycine Glucuronide [extracellular space] ⇌ Acetyl 4-Aminobenzoylglycine Glucuronide [periplasm] | several | - | - | -
Glucuronate transport in via proton symport Acetyl 4-Aminobenzoylglycine Glucuronide, periplasmatic | Acetyl 4-Aminobenzoylglycine Glucuronide [periplasm] + H+ [periplasm] → Acetyl 4-Aminobenzoylglycine Glucuronide [cytosol] + H+ [cytosol] | several | - | - | -
beta-glucuronidase reaction product export Acetyl 4-Aminobenzoylglycine, periplasmatic | Acetyl 4-Aminobenzoylglycine [cytosol] → Acetyl 4-Aminobenzoylglycine [periplasm] | several | - | - | -
Acetyl 4-Aminobenzoylglycine diffusion extracellular to periplasm | Acetyl 4-Aminobenzoylglycine [extracellular space] ⇌ Acetyl 4-Aminobenzoylglycine [periplasm] | several | - | - | -
acetate diffusion extracellular to periplasm | Acetate [extracellular space] ⇌ Acetate [periplasm] | several | - | - | -
acetate transporter, periplasmatic | Acetate [periplasm] ⇌ Acetate [cytosol] | several | - | - | -
Adenosine diffusion extracellular to periplasm | Adenosine [extracellular space] ⇌ Adenosine [periplasm] | several | - | - | -
Adenosine Transport Cnt3, periplasmatic | Adenosine [periplasm] + H+ [periplasm] ⇌ Adenosine [cytosol] + H+ [cytosol] | several | - | - | -
Adenosylcobalamin diffusion extracellular to periplasm | Adenosylcobalamin [extracellular space] ⇌ Adenosylcobalamin [periplasm] | several | - | - | -
Adenosylcobalamin transport via ABC system, periplasmatic | Adenosylcobalamin [periplasm] + ATP [cytosol] + H2O [cytosol] → Adenosylcobalamin [cytosol] + ADP [cytosol] + H+ [cytosol] + phosphate [cytosol] | several | - | - | -
4-Hydroxyalprazolam Glucuronide diffusion extracellular to periplasm | 4-Hydroxyalprazolam Glucuronide [extracellular space] ⇌ 4-Hydroxyalprazolam Glucuronide [periplasm] | several | - | - | -
Glucuronate transport in via proton symport 4-Hydroxyalprazolam Glucuronide, periplasmatic | 4-Hydroxyalprazolam Glucuronide [periplasm] + H+ [periplasm] → 4-Hydroxyalprazolam Glucuronide [cytosol] + H+ [cytosol] | several | - | - | -
beta-glucuronidase reaction product export 4-Hydroxyalprazolam, periplasmatic | 4-Hydroxyalprazolam [cytosol] → 4-Hydroxyalprazolam [periplasm] | several | - | - | -
4-Hydroxyalprazolam diffusion extracellular to periplasm | 4-Hydroxyalprazolam [extracellular space] ⇌ 4-Hydroxyalprazolam [periplasm] | several | - | - | -
Alpha-Hydroxyalprazolam Glucuronide diffusion extracellular to periplasm | Alpha-Hydroxyalprazolam Glucuronide [extracellular space] ⇌ Alpha-Hydroxyalprazolam Glucuronide [periplasm] | several | - | - | -
Glucuronate transport in via proton symport Alpha-Hydroxyalprazolam Glucuronide, periplasmatic | Alpha-Hydroxyalprazolam Glucuronide [periplasm] + H+ [periplasm] → Alpha-Hydroxyalprazolam Glucuronide [cytosol] + H+ [cytosol] | several | - | - | -
beta-glucuronidase reaction product export Alpha-Hydroxyalprazolam, periplasmatic | Alpha-Hydroxyalprazolam [cytosol] → Alpha-Hydroxyalprazolam [periplasm] | several | - | - | -
Alpha-Hydroxyalprazolam diffusion extracellular to periplasm | Alpha-Hydroxyalprazolam [extracellular space] ⇌ Alpha-Hydroxyalprazolam [periplasm] | several | - | - | -
Desmethylalfentanil Glucuronide (AM14 Glucuronide) diffusion extracellular to periplasm | Desmethylalfentanil Glucuronide (AM14 Glucuronide) [extracellular space] ⇌ Desmethylalfentanil Glucuronide (AM14 Glucuronide) [periplasm] | several | - | - | -
Glucuronate transport in via proton symport Desmethylalfentanil Glucuronide (AM14 Glucuronide), periplasmatic | Desmethylalfentanil Glucuronide (AM14 Glucuronide) [periplasm] + H+ [periplasm] → Desmethylalfentanil Glucuronide (AM14 Glucuronide) [cytosol] + H+ [cytosol] | several | - | - | -
beta-glucuronidase reaction product export Desmethylalfentanil (AM14), periplasmatic | Desmethylalfentanil (AM14) [cytosol] → Desmethylalfentanil (AM14) [periplasm] | several | - | - | -
Desmethylalfentanil (AM14) diffusion extracellular to periplasm | Desmethylalfentanil (AM14) [extracellular space] ⇌ Desmethylalfentanil (AM14) [periplasm] | several | - | - | -
beta-glucuronidase reaction product export AM1c (cyclosporine), periplasmatic | AM1c (cyclosporine) [cytosol] → AM1c (cyclosporine) [periplasm] | several | - | - | -
AM1c (cyclosporine) diffusion extracellular to periplasm | AM1c (cyclosporine) [extracellular space] ⇌ AM1c (cyclosporine) [periplasm] | several | - | - | -
AM1c-glucuronide (cyclosporine) diffusion extracellular to periplasm | AM1c-glucuronide (cyclosporine) [extracellular space] ⇌ AM1c-glucuronide (cyclosporine) [periplasm] | several | - | - | -
Glucuronate transport in via proton symport AM1c-glucuronide (cyclosporine), periplasmatic | AM1c-glucuronide (cyclosporine) [periplasm] + H+ [periplasm] → AM1c-glucuronide (cyclosporine) [cytosol] + H+ [cytosol] | several | - | - | -
N-(4-Hydroxyphenyl)Propanamide Glucuronide (AM5 Glucuronide) diffusion extracellular to periplasm | N-(4-Hydroxyphenyl)Propanamide Glucuronide (AM5 Glucuronide) [extracellular space] ⇌ N-(4-Hydroxyphenyl)Propanamide Glucuronide (AM5 Glucuronide) [periplasm] | several | - | - | -

Subsystem: Transport, periplasmatic